Path2Models BMID000000141756: Porphyrin and chlorophyll metabolism
Organism: Corynebacterium diphtheriae (strain HC04)
55 reactions and 54 genes.
The model assigns no subsystems; reactions are grouped by the KEGG pathway of their KEGG reaction, so a group may be only a fragment of its pathway. Arrows are two-way because the pipeline did not curate directions.

1. protoheme IX farnesyltransferase (MNXR55622_i), EC 2.5.1.-
   H2O + heme b + Farnesyl diphosphate <=> diphosphate(3-) + ferroheme o  (intracellular)
   Genes: CDHC04_1211 or MetaCyc_GHZI_1246_MONOMER

2. R07412 (MNXR2936_i)
   ferroheme o <=> heme a  (intracellular)
   Genes: CDHC04_1210

3. L-glutamate:tRNA(Glu) ligase (AMP-forming) (MNXR48752_i), EC 6.1.1.17, 6.1.1.24
   ATP + L-glutamate + tRNA(Glu) <=> diphosphate(3-) + AMP + L-glutamyl-tRNA(Glu)  (intracellular)
   Genes: CDHC04_0169 or CDHC04_1032 or MetaCyc_GHZI_1058_MONOMER

4. L-glutamate-semialdehyde: NADP+ oxidoreductase(L-glutamyl-tRNA(Glu)-forming) (MNXR48203_i), EC 1.2.1.70
   H(+) + NADPH + L-glutamyl-tRNA(Glu) <=> (S)-4-amino-5-oxopentanoic acid zwitterion + NADP(+) + tRNA(Glu)  (intracellular)
   Genes: CDHC04_0311 or MetaCyc_GHZI_325_MONOMER

5. (S)-4-Amino-5-oxopentanoate 4,5-aminomutase (MNXR2422_i), EC 5.4.3.8
   5-aminolevulinate <=> (S)-4-amino-5-oxopentanoic acid zwitterion  (intracellular)
   Genes: CDHC04_0320 or MetaCyc_GHZI_334_MONOMER

6. R05812 (MNXR55165_i), EC 1.3.1.54
   H(+) + cobalt-precorrin-6A + NADPH <=> NADP(+) + cobalt-dihydro-precorrin 6  (intracellular)
   Genes: CDHC04_1147

7. precorrin-6Y:NADP+ oxidoreductase (MNXR32809_i), EC 1.3.1.54
   H(+) + H(+) + precorrin-6A + NADPH <=> NADP(+) + precorrin-6B  (intracellular)
   Genes: CDHC04_1147

8. magnesium-protoporphyrin-IX 13-monomethyl ester,NADPH:oxygen oxidoreductase (hydroxylating) (MNXR51738_i), EC 1.14.13.81
   H2O + NADP(+) + 131-hydroxy-magnesium-protoporphyrin IX 13-monomethyl ester <=> H(+) + dioxygen + NADPH + magnesium-protoporphyrin IX 13-monomethyl ester  (intracellular)

9. S-adenosyl-L-methionine:magnesium-protoporphyrin-IX O-methyltransferase (MNXR51131_i), EC 2.1.1.11
   S-adenosyl-L-homocysteine + magnesium-protoporphyrin IX 13-monomethyl ester <=> S-adenosyl-L-methionine + Mg-protoporphyrin  (intracellular)

10. coproporphyrinogen-III:S-adenosyl-L-methionine oxidoreductase(decarboxylating) (MNXR1273_i), EC 1.3.99.22
   2 CO(2) + 2 5'-deoxyadenosine + protoporphyrinogen(2-) + 2 L-methionine zwitterion <=> 2 S-adenosyl-L-methionine + coproporphyrinogen III(4-)  (intracellular)
   Genes: CDHC04_1619 or MetaCyc_GHZI_1660_MONOMER

11. S-adenosyl-L-methionine:uroporphyrin-III C-methyltransferase (MNXR32574_i), EC 2.1.1.107
   H(+) + 2 S-adenosyl-L-homocysteine + dihydrosirohydrochlorin <=> 2 S-adenosyl-L-methionine + uroporphyrinogen III(8-)  (intracellular)
   Genes: CDHC04_0313 or CDHC04_1405

12. S-adenosyl-L-methionine:cobalt-factor-II C20-methyltransferase (MNXR59918_i), EC 2.1.1.151
   H(+) + S-adenosyl-L-homocysteine + cobalt-factor III <=> S-adenosyl-L-methionine + cobalt-sirohydrochlorin  (intracellular)
   Genes: CDHC04_1146

13. R05809 (MNXR30917_i), EC 2.1.1.131
   S-adenosyl-L-homocysteine + cobalt-precorrin 4 <=> S-adenosyl-L-methionine + cobalt-precorrin 3  (intracellular)
   Genes: CDHC04_1146

14. cobalt-precorrin-4 methyltransferase (MNXR30918_i), EC 2.1.1.133
   H(+) + S-adenosyl-L-homocysteine + cobalt-precorrin 5 <=> S-adenosyl-L-methionine + cobalt-precorrin 4  (intracellular)
   Genes: CDHC04_1148

15. S-adenosyl-L-methionine:precorrin-4 C20-methyltransferase (MNXR32098_i), EC 2.1.1.130
   H(+) + precorrin-3A(7-) + S-adenosyl-L-homocysteine <=> S-adenosyl-L-methionine + dihydrosirohydrochlorin  (intracellular)
   Genes: CDHC04_1146

16. S-adenosyl-L-methionine:precorrin-3B C17-methyltransferase (MNXR4114_i), EC 2.1.1.131
   2 H(+) + precorrin-4(8-) + S-adenosyl-L-homocysteine <=> precorrin-3B(7-) + S-adenosyl-L-methionine  (intracellular)
   Genes: CDHC04_1146

17. S-adenosyl-L-methionine:precorrin-4 C11 methyltransferase (MNXR4113_i), EC 2.1.1.133
   H(+) + precorrin-5(8-) + S-adenosyl-L-homocysteine <=> precorrin-4(8-) + S-adenosyl-L-methionine  (intracellular)
   Genes: CDHC04_1148 or MetaCyc_GHZI_1182_MONOMER

18. R05219 (MNXR4564_i), EC 2.1.1.152
   2 H(+) + precorrin-6A + S-adenosyl-L-homocysteine + acetate <=> precorrin-5(8-) + S-adenosyl-L-methionine + H2O  (intracellular)
   Genes: CDHC04_0743

19. S-Adenosyl-L-methionine:1-precorrin-6Y C5,15-methyltransferase (C-12-decarboxylating) (MNXR32100_i), EC 2.1.1.132
   2 H(+) + CO(2) + precorrin-8X(7-) + 2 S-adenosyl-L-homocysteine <=> 2 S-adenosyl-L-methionine + precorrin-6B  (intracellular)
   Genes: CDHC04_1149 or MetaCyc_GHZI_1183_MONOMER

20. precorrin-3A,NADH:oxygen oxidoreductase (20-hydroxylating) (MNXR8364_i), EC 1.14.13.83
   H(+) + NADH(2-) + precorrin-3A(7-) + dioxygen <=> precorrin-3B(7-) + H2O + NAD(+)  (intracellular)
   Genes: CDHC04_1144

21. Uroporphyrinogen-III carboxy-lyase (MNXR5288_i), EC 4.1.1.37
   4 H(+) + uroporphyrinogen III(8-) <=> 4 CO(2) + coproporphyrinogen III(4-)  (intracellular)
   Genes: CDHC04_0318 or MetaCyc_GHZI_332_MONOMER

22. Uroporphyrinogen I carboxy-lyase (MNXR5289_i), EC 4.1.1.37
   4 H(+) + uroporphyrinogen I <=> 4 CO(2) + coproporphyrinogen I  (intracellular)
   Genes: CDHC04_0318 or MetaCyc_GHZI_332_MONOMER

23. Coproporphyrinogen:oxygen oxidoreductase(decarboxylating) (MNXR1272_i), EC 1.3.3.3
   2 H(+) + dioxygen + coproporphyrinogen III(4-) <=> 2 CO(2) + 2 H2O + protoporphyrinogen(2-)  (intracellular)
   Genes: CDHC04_1619 or MetaCyc_GHZI_1660_MONOMER

24. protoporphyrinogen-IX:oxygen oxidoreductase (MNXR56673_i), EC 1.3.3.4
   3 hydrogen peroxide + Protoporphyrin <=> protoporphyrinogen(2-) + 3 dioxygen  (intracellular)
   Genes: CDHC04_0319 or MetaCyc_GHZI_333_MONOMER

25. Fe(II):oxygen oxidoreductase (MNXR2250_i), EC 1.16.3.1
   4 H(+) + 4 Fe(2+) + dioxygen <=> 4 Fe(3+) + 2 H2O  (intracellular)
   Genes: CDHC04_1754

26. Hemoglobin:oxygen oxidoreductase (alpha-methylene-oxydizing, hydroxylating) (MNXR59514_i), EC 1.14.99.3
   Fe(3+) + 3 H2O + carbon monoxide(1+) + biliverdin(2-) + FAD + globin <=> FADH2 + 3 dioxygen + hemoglobin  (intracellular)
   Genes: CDHC04_1567

27. magnesium-protoporphyrin-IX 13-monomethyl ester,NADPH:oxygen oxidoreductase (hydroxylating) (MNXR37660_i), EC 1.14.13.81
   2 H2O + NADP(+) + 131-oxo-magnesium-protoporphyrin IX 13-monomethyl ester <=> H(+) + dioxygen + NADPH + 131-hydroxy-magnesium-protoporphyrin IX 13-monomethyl ester  (intracellular)

28. magnesium-protoporphyrin-IX 13-monomethyl ester,NADPH:oxygen oxidoreductase (hydroxylating) (MNXR37661_i), EC 1.14.13.81
   2 H2O + NADP(+) + divinyl protochlorophyllide a <=> H(+) + dioxygen + NADPH + 131-oxo-magnesium-protoporphyrin IX 13-monomethyl ester  (intracellular)

29. protoporphyrinogen IX:menaquinone oxidoreductase (MNXR61165_i), EC 1.3.5.3
   Protoporphyrin + 3 Menaquinol <=> protoporphyrinogen(2-) + 3 Menaquinone  (intracellular)
   Genes: CDHC04_0319

30. Hydroxymethylbilane hydro-lyase(cyclizing) (MNXR5287_i), EC 4.2.1.75
   H2O + uroporphyrinogen III(8-) <=> preuroporphyrinogen(8-)  (intracellular)
   Genes: CDHC04_0313

31. porphobilinogen:(4-[2-carboxyethyl]-3-[carboxymethyl]pyrrol-2-yl)methyltransferase (hydrolysing) (MNXR2980_i), EC 2.5.1.61, 4.2.1.24, 4.3.1.8
   H2O + 4 porphobilinogen(1-) <=> 4 NH4(+) + preuroporphyrinogen(8-)  (intracellular)
   Genes: CDHC04_0312

32. Magnesium-protoporphyrin IX chelatase (MNXR55730_i), EC 6.6.1.1
   H2O + ATP + Mg(2+) + Protoporphyrin <=> 3 H(+) + ADP + phosphate + Mg-protoporphyrin  (intracellular)
   Genes: CDHC04_1412 or MetaCyc_GHZI_1449_MONOMER or MetaCyc_GHZI_1450_MONOMER

33. Chlorophyllide-a:NADP+ 7,8-oxidoreductase (MNXR38018_i), EC 1.3.1.33
   H(+) + NADPH + monovinyl protochlorophyllide a <=> NADP(+) + chlorophyllide a  (intracellular)

34. ATP-dependent ferredoxin:protochlorophyllide-a 7,8-oxidoreductase (MNXR60060_i), EC 1.3.7.7
   reduced ferredoxin + 2 ATP + chlorophyllide a <=> oxidized ferredoxin + 2 ADP + 2 phosphate + monovinyl protochlorophyllide a  (intracellular)

35. chlorophyllide-a:NADP+ oxidoreductase (MNXR38021_i), EC 1.3.1.33, 1.3.1.75
   H(+) + NADPH + divinyl protochlorophyllide a <=> NADP(+) + monovinyl protochlorophyllide a  (intracellular)

36. R05222 (MNXR356_i), EC 2.7.7.62
   H(+) + GTP + adenosylcobinamide phosphate(1-) <=> diphosphate(3-) + adenosylcobinamide-GDP  (intracellular)
   Genes: CDHC04_1545 or MetaCyc_GHZI_1583_MONOMER

37. R05223 (MNXR496_i), EC 2.7.8.26
   H(+) + GMP(3-) + adenosylcobalamin <=> adenosylcobinamide-GDP + alpha-ribazole  (intracellular)
   Genes: CDHC04_1547 or MetaCyc_GHZI_1585_MONOMER

38. R04594 (MNXR4671_i), EC 3.1.3.73
   alpha-ribazole + phosphate <=> alpha-ribazole 5'-phosphate(2-) + H2O  (intracellular)

39. Nicotinate-nucleotide:dimethylbenzimidazole phospho-D-ribosyltransferase (MNXR3837_i), EC 2.4.2.21
   H(+) + alpha-ribazole 5'-phosphate(2-) + nicotinate <=> 5,6-dimethylbenzimidazole + nicotinate beta-D-ribonucleotide  (intracellular)
   Genes: CDHC04_1546 or MetaCyc_GHZI_1584_MONOMER

40. protoheme ferro-lyase (protoporphyrin-forming) (MNXR55401_i), EC 4.99.1.1
   2 H(+) + heme b <=> Fe(2+) + Protoporphyrin  (intracellular)
   Genes: CDHC04_1192 or MetaCyc_GHZI_1227_MONOMER

41. 5-aminolevulinate hydro-lyase (adding 5-aminolevulinate and cyclizing; porphobilinogen-forming) (MNXR4380_i), EC 4.2.1.24
   H(+) + 2 H2O + porphobilinogen(1-) <=> 2 5-aminolevulinate  (intracellular)
   Genes: CDHC04_0314 or MetaCyc_GHZI_328_MONOMER

42. Precorrin 8X 11,12-methylmutase (MNXR32101_i), EC 5.4.1.2
   H(+) + precorrin-8X(7-) <=> hydrogenobyrinate  (intracellular)
   Genes: CDHC04_1145 or MetaCyc_GHZI_1179_MONOMER

43. R05224 (MNXR36169_i), EC 6.3.5.9
   2 H2O + 2 ATP + 2 L-glutamine zwitterion + hydrogenobyrinate <=> 2 H(+) + 2 ADP + 2 L-glutamate + 2 phosphate + hydrogenobyrinate a,c-diamide  (intracellular)
   Genes: CDHC04_1409 or MetaCyc_GHZI_1447_MONOMER

44. cobyrinate:L-glutamine amido-ligase (ADP-forming) (MNXR36227_i), EC 6.3.5.11
   2 H(+) + 2 ADP + 2 L-glutamate + 2 phosphate + cob(II)yrinic acid a,c diamide(4-) <=> cob(II)yrinate(6-) + 2 H2O + 2 ATP + 2 L-glutamine zwitterion  (intracellular)
   Genes: CDHC04_1409

45. R05814 (MNXR55166_i), EC 5.4.1.2
   cob(II)yrinate(6-) <=> cobalt-precorrin-8X  (intracellular)
   Genes: CDHC04_1145

46. R05225 (MNXR36170_i), EC 6.3.5.10
   4 H(+) + 4 ADP + adenosylcobyrate + 4 L-glutamate + 4 phosphate <=> adenosylcob(III)yrinate a,c-diamide + 4 H2O + 4 ATP + 4 L-glutamine zwitterion  (intracellular)
   Genes: CDHC04_1416 or MetaCyc_GHZI_1454_MONOMER

47. ATP:cob(I)yrinic acid-a,c-diamide Cobeta-adenosyltransferase (MNXR55175_i), EC 2.5.1.17
   H(+) + ATP + Cob(I)yrinate a,c diamide <=> adenosylcob(III)yrinate a,c-diamide + triphosphate(4-)  (intracellular)
   Genes: CDHC04_1410

48. ATP:cobinamide Cobeta-adenosyltransferase (MNXR1053_i), EC 2.5.1.17
   H(+) + cob(I)inamide + ATP <=> triphosphate(4-) + adenosylcobinamide  (intracellular)
   Genes: CDHC04_1410 or MetaCyc_GHZI_1448_MONOMER

49. R05221 (MNXR495_i), EC 2.7.1.156
   H(+) + ADP + adenosylcobinamide phosphate(1-) <=> ATP + adenosylcobinamide  (intracellular)
   Genes: CDHC04_1545 or MetaCyc_GHZI_1583_MONOMER

50. R06558 (MNXR60183_i), EC 2.7.1.156
   H(+) + GTP + adenosylcobinamide <=> H(+) + GDP(2-) + adenosylcobinamide phosphate(1-)  (intracellular)
   Genes: CDHC04_1545

51. adenosylcobyric acid:(R)-1-aminopropan-2-yl phosphate ligase (MNXR469_i), EC 6.3.1.10
   H(+) + ADP + adenosylcobinamide phosphate(1-) + phosphate <=> (R)-1-ammoniopropan-2-yl phosphate(1-) + ATP + adenosylcobyrate  (intracellular)
   Genes: CDHC04_1583 or MetaCyc_GHZI_1621_MONOMER

52. adenosylcobyric acid:(R)-1-aminopropan-2-ol ligase (ADP-forming) (MNXR468_i), EC 6.3.1.10
   H(+) + adenosylcobinamide + ADP + phosphate <=> (2R)-2-hydroxypropylammonium + ATP + adenosylcobyrate  (intracellular)
   Genes: CDHC04_1583

53. adenosylcobinamide amidohydrolase (MNXR494_i), EC 3.5.1.90
   H2O + adenosylcobinamide <=> (2R)-2-hydroxypropylammonium + adenosylcobyrate  (intracellular)
   Genes: CDHC04_1583

54. ATP:cob(I)alamin Co-beta-adenosyltransferase (MNXR39725_i), EC 2.5.1.17
   H(+) + ATP + cob(I)alamin <=> triphosphate(4-) + adenosylcobalamin  (intracellular)
   Genes: MetaCyc_GHZI_1448_MONOMER

55. hydrogenobyrinic-acid-a,c-diamide:cobalt cobalt-ligase (ADP-forming) (MNXR55153_i), EC 6.6.1.2
   H2O + ATP + Co(2+) + hydrogenobyrinate a,c-diamide <=> 3 H(+) + ADP + phosphate + cob(II)yrinic acid a,c diamide(4-)  (intracellular)
   Genes: CDHC04_1143 or MetaCyc_GHZI_1177_MONOMER